One subsystem of AGORA2 Streptococcus agalactiae GB00003, a genome-scale metabolic model of Streptococcus agalactiae GB00003, version 2.01: 4 reactions and 8 genes.

- Adenine + 5-Phospho-alpha-D-ribose 1-diphosphate => AMP + Diphosphate in the cytosol. Adenine Phosphoribosyltransferase (EC 2.4.2.7, 2.4.2.8), encoded by SAG0301_RS120510 or WP_000365344.1. Rhea 16612; KEGG R00190; MetaNetX MNXR95482.
- Guanine + 5-Phospho-alpha-D-ribose 1-diphosphate => GMP + Diphosphate in the cytosol. Guanine Phosphoribosyltransferase (EC 2.4.2.22, 2.4.2.7, 2.4.2.8), encoded by SAG0301_RS117605 or hpt. Rhea 25427; KEGG R01229; MetaNetX MNXR100409.
- Hypoxanthine + 5-Phospho-alpha-D-ribose 1-diphosphate => IMP + Diphosphate in the cytosol. Hypoxanthine Phosphoribosyltransferase (Hypoxanthine) (EC 2.4.2.8), encoded by hpt or SAG0301_RS117605. Rhea 17976; KEGG R01132; MetaNetX MNXR100752.
- 5-Phospho-alpha-D-ribose 1-diphosphate + uracil => Diphosphate + UMP in the cytosol. uracil phosphoribosyltransferase (EC 2.4.2.9), encoded by (SAG0301_RS119135 or QOR44_RS02145 or upp or SAG0301_RS114480) and SAG0301_RS119135. KEGG R00966; MetaNetX MNXR105142.

Genes: SAG0301_RS120510, WP_000365344.1, SAG0301_RS117605, hpt, SAG0301_RS119135, QOR44_RS02145, upp, SAG0301_RS114480

Subsystem: Nucleotide salvage pathway